Fructose and mannose metabolism in Limosilactobacillus reuteri
Subsystem of Lactobacillus reuteri strain 114g (Tjmoutinho/Lactobacillus), a genome-scale metabolic model of Limosilactobacillus reuteri. It holds 7 reactions and 7 genes.
The model file names no subsystems; reactions are grouped by the subsystem or pathway that their identifiers have in BiGG, VMH, KEGG or MetaCyc, so a group may be only a fragment of its pathway.

1. D-Glucitol:NAD+ 2-oxidoreductase, EC 1.1.1.124, 1.1.1.138, 1.1.1.14
   NAD + Sorbitol <=> NADH + H+ + D-Fructose  (cytosol)
   Genes: 1598_._326_._peg_._1339

2. ATP:D-fructose 1-phosphotransferase, EC 2.7.1.3
   ATP + D-Fructose <=> ADP + H+ + D-fructose-1-phosphate  (cytosol)
   Genes: 1598_._326_._peg_._707

3. ATP:D-fructose-1-phosphate 6-phosphotransferase, EC 2.7.1.56
   ATP + D-fructose-1-phosphate <=> ADP + H+ + D-fructose-1,6-bisphosphate  (cytosol)
   Genes: 1598_._326_._peg_._800

4. D-Fructose 1-phosphate D-glyceraldehyde-3-phosphate-lyase, EC 4.1.2.13
   D-fructose-1-phosphate <=> Glycerone-phosphate + D-Glyceraldehyde  (cytosol)
   Genes: 1598_._326_._peg_._1539

5. L-Rhamnulose-1-phosphate lactaldehyde-lyase, EC 4.1.2.19
   L-Rhamnulose 1-phosphate <=> Glycerone-phosphate + L-Lactaldehyde  (cytosol)
   Genes: 1598_._326_._peg_._769

6. ATP:D-glyceraldehyde 3-phosphotransferase, EC 2.7.1.28
   ATP + D-Glyceraldehyde <=> ADP + H+ + Glyceraldehyde3-phosphate  (cytosol)
   Genes: 1598_._326_._peg_._634

7. D-Mannose 6-phosphate 1,6-phosphomutase, EC 5.4.2.8
   D-mannose-6-phosphate <=> D-Mannose1-phosphate  (cytosol)
   Genes: 1598_._326_._peg_._1028

Genes: 1598_._326_._peg_._634, 1598_._326_._peg_._800, 1598_._326_._peg_._707, 1598_._326_._peg_._1539, 1598_._326_._peg_._1339, 1598_._326_._peg_._769, 1598_._326_._peg_._1028